test (arendma/Crekapp): Biosynthesis of steroids
Organism: an organism or community that the file does not name
89 reactions and 36 genes.

- H+ + Homogentisate + Solanesyl pyrophosphate -> CO2 + 2-Methyl-6-solanyl-1,4-benzoquinol + Diphosphate in the chloroplast. Homogentisate solanesyltransferase (EC 2.5.1.117), encoded by A0A2K3DPT7 or A0A078LN07.
- S-Adenosyl-L-methionine [chloroplast] + 2-Methyl-6-solanyl-1,4-benzoquinol [chloroplast] + 3.9683e-06 prot_Q6VPQ2 [cytosol] -> S-Adenosyl-L-homocysteine [chloroplast] + H+ [chloroplast] + Plastoquinol A [chloroplast]. S-adenosyl-L-methionine:2-methyl-6-solanyl-1,4-benzoquinol C3-methyltransferase (No1), encoded by Q6VPQ2.
- S-Adenosyl-L-homocysteine [chloroplast] + 2,3-Dimethyl-5-phytylquinol [chloroplast] + H+ [chloroplast] + 0.0011111 prot_Q6VPQ2 [cytosol] -> S-Adenosyl-L-methionine [chloroplast] + 2-Methyl-6-phytylquinol [chloroplast]. 2-methyl-6-phytylquinol methyltransferase (reversible) (No1), encoded by Q6VPQ2.
- S-Adenosyl-L-methionine + beta-Tocopherol -> S-Adenosyl-L-homocysteine + alpha-Tocopherol + H+ in the chloroplast. beta-tocopherol methyltransferase, no gene assigned.
- S-Adenosyl-L-methionine [chloroplast] + 2-Methyl-6-phytylquinol [chloroplast] + 3.9683e-06 prot_Q6VPQ2 [cytosol] -> S-Adenosyl-L-homocysteine [chloroplast] + 2,3-Dimethyl-5-phytylquinol [chloroplast] + H+ [chloroplast]. 2-methyl-6-phytylquinol methyltransferase (No1), encoded by Q6VPQ2.
- 2,3-Dimethyl-5-phytylquinol -> gamma-Tocopherol in the chloroplast. tocopherol cyclase (gamma) (EC 5.5.1.24), encoded by A0A2K3E5Q7.
- S-Adenosyl-L-methionine [chloroplast] + gamma-Tocopherol [chloroplast] + 9.2593 prot_Q5CB51 [cytosol] -> S-Adenosyl-L-homocysteine [chloroplast] + alpha-Tocopherol [chloroplast] + H+ [chloroplast]. gamma-tocopherol methyltransferase (No1), encoded by Q5CB51.
- S-Adenosyl-L-methionine [chloroplast] + delta-Tocopherol [chloroplast] + 9.2593 prot_Q5CB51 [cytosol] -> S-Adenosyl-L-homocysteine [chloroplast] + beta-Tocopherol [chloroplast] + H+ [chloroplast]. delta-tocopherol methyltransferase (No1), encoded by Q5CB51.
- 2-Methyl-6-phytylquinol -> delta-Tocopherol in the chloroplast. tocopherol cyclase (delta) (EC 5.5.1.24), encoded by A0A2K3E5Q7.
- D-glyceraldehyde 3-phosphate [chloroplast] + H+ [chloroplast] + Pyruvate [chloroplast] + 0.00043403 prot_O81954 [cytosol] -> CO2 [chloroplast] + 1-Deoxy-D-xylulose 5-phosphate [chloroplast]. 1-deoxy-D-xylulose-5-phosphate synthase (No1), encoded by O81954.
- 1-Deoxy-D-xylulose 5-phosphate [chloroplast] + H+ [chloroplast] + NADPH [chloroplast] + 6.3131e-05 prot_A0A2K3D6J2 [cytosol] -> 2-C-Methyl-D-erythritol 4-phosphate [chloroplast] + NADP+ [chloroplast]. 1-deoxy-D-xylulose-5-phosphate reductoisomerase (No1), encoded by A0A2K3D6J2.
- 2-C-Methyl-D-erythritol 4-phosphate [chloroplast] + CTP [chloroplast] + 1.0684e-05 prot_A8JAC5 [cytosol] -> 4-(Cytidine 5'-diphospho)-2-C-methyl-D-erythritol [chloroplast] + Diphosphate [chloroplast]. 2-C-methyl-D-erythritol 4-phosphate cytidylyltransferase (No1), encoded by A8JAC5.
- 4-(Cytidine 5'-diphospho)-2-C-methyl-D-erythritol [chloroplast] + ATP [chloroplast] + 1.3875e-05 prot_A8J0V1 [cytosol] -> ADP [chloroplast] + H+ [chloroplast] + 2-Phospho-4-(cytidine 5'-diphospho)-2-C-methyl-D-erythritol [chloroplast]. 4-(cytidine 5'-diphospho)-2-C-methyl-D-erythritol kinase (No1), encoded by A8J0V1.
- 2-Phospho-4-(cytidine 5'-diphospho)-2-C-methyl-D-erythritol [chloroplast] + 0.00011111 prot_A8IJL3 [cytosol] -> 2-C-Methyl-D-erythritol 2,4-cyclodiphosphate [chloroplast] + CMP [chloroplast]. 2-C-methyl-D-erythritol 2,4-cyclodiphosphate synthase (No1), encoded by A8IJL3.
- 2-C-Methyl-D-erythritol 2,4-cyclodiphosphate [chloroplast] + Protein dithiol [chloroplast] + 0.0020042 prot_A8ILN4 [cytosol] -> H+ [chloroplast] + 1-Hydroxy-2-methyl-2-butenyl 4-diphosphate [chloroplast] + H2O [chloroplast] + Protein disulfide [chloroplast]. 4-hydroxy-3-methylbut-2-en-1-yl diphosphate synthase (No1), encoded by A8ILN4.
- H+ [chloroplast] + 1-Hydroxy-2-methyl-2-butenyl 4-diphosphate [chloroplast] + NADPH [chloroplast] + 7.5075e-05 prot_A8JEV9 [cytosol] -> H2O [chloroplast] + Isopentenyl diphosphate [chloroplast] + NADP+ [chloroplast]. isopentenyl-diphosphate synthase (No1), encoded by A8JEV9.
- Geranyl diphosphate [chloroplast] + Isopentenyl diphosphate [chloroplast] + 0.00025253 prot_A8IX41 [cytosol] -> trans,trans-Farnesyl diphosphate [chloroplast] + H+ [chloroplast] + Diphosphate [chloroplast]. farnesyl pyrophosphate synthase, chloroplast (No1), encoded by A8IX41.
- trans,trans-Farnesyl diphosphate + Isopentenyl diphosphate -> pmet_GGPS in the chloroplast. geranylgeranyl diphosphate synthase (arm), encoded by A8JHU6 or A8IKV5.
- pmet_GGPS [chloroplast] + 1.8519e-05 prot_A8JHU6 [cytosol] -> Geranylgeranyl diphosphate [chloroplast] + H+ [chloroplast] + Diphosphate [chloroplast]. geranylgeranyl diphosphate synthase (No1), encoded by A8JHU6.
- Geranylgeranyl diphosphate [chloroplast] + 3 H+ [chloroplast] + 3 NADPH [chloroplast] + 0.0064599 prot_A8HNE8 [cytosol] -> 3 NADP+ [chloroplast] + Phytyl diphosphate [chloroplast]. geranylgeranyl diphosphate reductase (No1), encoded by A8HNE8.
- Homogentisate + Phytyl diphosphate -> CO2 + 2-Methyl-6-phytylquinol + Diphosphate in the chloroplast. homogentisate phytyltransferase (EC 2.5.1.117), encoded by A0A2K3DPT7 or A0A078LN07.
- 3 NADP+ [chloroplast] + Phytyl diphosphate [chloroplast] + 0.0064599 prot_A8HNE8 [cytosol] -> Geranylgeranyl diphosphate [chloroplast] + 3 H+ [chloroplast] + 3 NADPH [chloroplast]. geranylgeranyl diphosphate reductase (reversible) (No1), encoded by A8HNE8.
- pmet_GGPS [chloroplast] + 1.8519e-05 prot_A8IKV5 [cytosol] -> Geranylgeranyl diphosphate [chloroplast] + H+ [chloroplast] + Diphosphate [chloroplast]. geranylgeranyl diphosphate synthase (No2), encoded by A8IKV5.
- Dimethylallyl diphosphate + Isopentenyl diphosphate -> pmet_GPPSh in the chloroplast. geranyl pyrophosphate synthase, chloroplast (arm), encoded by A8JHU6 or A8IKV5.
- 1.8519e-05 prot_A8JHU6 [cytosol] + pmet_GPPSh [chloroplast] -> Geranyl diphosphate [chloroplast] + H+ [chloroplast] + Diphosphate [chloroplast]. geranyl pyrophosphate synthase, chloroplast (No1), encoded by A8JHU6.
- 1.8519e-05 prot_A8IKV5 [cytosol] + pmet_GPPSh [chloroplast] -> Geranyl diphosphate [chloroplast] + H+ [chloroplast] + Diphosphate [chloroplast]. geranyl pyrophosphate synthase, chloroplast (No2), encoded by A8IKV5.
- Isopentenyl diphosphate [chloroplast] + 9.2902e-09 prot_A0A2K3D775 [cytosol] -> Dimethylallyl diphosphate [chloroplast]. isopentenyl-diphosphate Delta-isomerase, chloroplast (No1), encoded by A0A2K3D775.
- H+ [chloroplast] + 1-Hydroxy-2-methyl-2-butenyl 4-diphosphate [chloroplast] + NADPH [chloroplast] + 7.5075e-05 prot_A8JEV9 [cytosol] -> Dimethylallyl diphosphate [chloroplast] + H2O [chloroplast] + NADP+ [chloroplast]. dimethylallyl-diphosphate synthase (No1), encoded by A8JEV9.
- H+ [chloroplast] + 1-Hydroxy-2-methyl-2-butenyl 4-diphosphate [chloroplast] + H2O [chloroplast] + Protein disulfide [chloroplast] + 0.0020042 prot_A8ILN4 [cytosol] -> 2-C-Methyl-D-erythritol 2,4-cyclodiphosphate [chloroplast] + Protein dithiol [chloroplast]. 4-hydroxy-3-methylbut-2-en-1-yl diphosphate synthase (reversible) (No1), encoded by A8ILN4.
- 2-C-Methyl-D-erythritol 2,4-cyclodiphosphate [chloroplast] + CMP [chloroplast] + 0.00011111 prot_A8IJL3 [cytosol] -> 2-Phospho-4-(cytidine 5'-diphospho)-2-C-methyl-D-erythritol [chloroplast]. 2-C-methyl-D-erythritol 2,4-cyclodiphosphate synthase (reversible) (No1), encoded by A8IJL3.
- 4-(Cytidine 5'-diphospho)-2-C-methyl-D-erythritol [chloroplast] + Diphosphate [chloroplast] + 1.0684e-05 prot_A8JAC5 [cytosol] -> 2-C-Methyl-D-erythritol 4-phosphate [chloroplast] + CTP [chloroplast]. 2-C-methyl-D-erythritol 4-phosphate cytidylyltransferase (reversible) (No1), encoded by A8JAC5.
- 2-C-Methyl-D-erythritol 4-phosphate [chloroplast] + NADP+ [chloroplast] + 0.00017361 prot_A0A2K3D6J2 [cytosol] -> 1-Deoxy-D-xylulose 5-phosphate [chloroplast] + H+ [chloroplast] + NADPH [chloroplast]. 1-deoxy-D-xylulose-5-phosphate reductoisomerase (reversible) (No1), encoded by A0A2K3D6J2.
- Isopentenyl diphosphate -> pmet_IDI in the cytosol. isopentenyl-diphosphate Delta-isomerase (arm), encoded by A0A2K3DI36 or A0A2K3D775.
- pmet_IDI + 9.2902e-09 prot_A0A2K3DI36 -> Dimethylallyl diphosphate in the cytosol. isopentenyl-diphosphate Delta-isomerase (No1), encoded by A0A2K3DI36.
- Dimethylallyl diphosphate + Isopentenyl diphosphate -> pmet_GPPS in the cytosol. geranyl pyrophosphate synthase (arm), encoded by A8JHU6 or A8IKV5.
- 1.8519e-05 prot_A8JHU6 + pmet_GPPS -> Geranyl diphosphate + Diphosphate in the cytosol. geranyl pyrophosphate synthase (No1), encoded by A8JHU6.
- Geranyl diphosphate + Isopentenyl diphosphate + 0.00025253 prot_A8IX41 -> trans,trans-Farnesyl diphosphate + Diphosphate in the cytosol. farnesyl pyrophosphate synthase (No1), encoded by A8IX41.
- 2 trans,trans-Farnesyl diphosphate + 8.4175e-05 prot_A0A2K3DXC5 -> Diphosphate + Presqualene diphosphate in the cytosol. presqualene-diphosphate synthase (No1), encoded by A0A2K3DXC5.
- H+ + NADPH + Presqualene diphosphate + 8.4175e-05 prot_A0A2K3DXC5 -> NADP+ + Diphosphate + Squalene in the cytosol. squalene synthase (No1), encoded by A0A2K3DXC5.
- H+ + NADPH + O2 + Squalene + 0.003655 prot_A0A2K3CR99 -> H2O + NADP+ + (S)-Squalene-2,3-epoxide in the cytosol. squalene monooxygenase (No1), encoded by A0A2K3CR99.
- (S)-Squalene-2,3-epoxide -> Lanosterol in the cytosol. lanosterol synthase (EC 5.4.99.7), no gene assigned.
- Lanosterol -> (S)-Squalene-2,3-epoxide in the cytosol. lanosterol synthase (reversible) (EC 5.4.99.7), no gene assigned.
- (S)-Squalene-2,3-epoxide -> pmet_CAS in the cytosol. cycloartenol synthase (arm), encoded by A0A2K3E5J2 or A0A2K3E5E9.
- pmet_CAS + 4.6451e-05 prot_A0A2K3E5J2 -> Cycloartenol in the cytosol. cycloartenol synthase (No1), encoded by A0A2K3E5J2.
- S-Adenosyl-L-methionine + Cycloartenol -> S-Adenosyl-L-homocysteine + H+ + 24-Methylenecycloartanol in the cytosol. cycloartenol 24-C-methyltransferase (EC 2.1.1.41), encoded by A8IJL8.
- S-Adenosyl-L-homocysteine + H+ + 24-Methylenecycloartanol -> S-Adenosyl-L-methionine + Cycloartenol in the cytosol. cycloartenol 24-C-methyltransferase (reversible) (EC 2.1.1.41), encoded by A8IJL8.
- Cycloartenol -> pmet_CAS_REV in the cytosol. cycloartenol synthase (reversible) (arm), encoded by A0A2K3E5J2 or A0A2K3E5E9.
- 4.6451e-05 prot_A0A2K3E5J2 + pmet_CAS_REV -> (S)-Squalene-2,3-epoxide in the cytosol. cycloartenol synthase (reversible) (No1), encoded by A0A2K3E5J2.
- H2O + NADP+ + (S)-Squalene-2,3-epoxide + 0.003655 prot_A0A2K3CR99 -> H+ + NADPH + O2 + Squalene in the cytosol. squalene monooxygenase (reversible) (No1), encoded by A0A2K3CR99.
- 4.6451e-05 prot_A0A2K3E5E9 + pmet_CAS_REV -> (S)-Squalene-2,3-epoxide in the cytosol. cycloartenol synthase (reversible) (No2), encoded by A0A2K3E5E9.
- 2 H+ + 24-Methylenecycloartanol + NADPH + 2 O2 -> Cycloeucalenol + Formate + 2 H2O + NADP+ in the cytosol. cycloeucalenol synthase, no gene assigned.
- Cycloeucalenol + Formate + 2 H2O + NADP+ -> 2 H+ + 24-Methylenecycloartanol + NADPH + 2 O2 in the cytosol. cycloeucalenol synthase (reversible), no gene assigned.
- Cycloeucalenol + 4.1398e-10 prot_A8J8I3 -> Obtusifoliol in the cytosol. cycloeucalenol cycloisomerase (No1), encoded by A8J8I3.
- 2 H+ + 3 NADPH + 3 O2 + Obtusifoliol + 1.2626e-05 prot_A8I9D0 -> Formate + 4 H2O + 4alpha-Methyl-5alpha-ergosta-8,14,24(28)-trien-3beta-ol + 3 NADP+ in the cytosol. obtusifoliol,NADPH:oxygen oxidoreductase (14-methyl cleaving) (No1), encoded by A8I9D0.
- Formate + 2 H2O + NADP+ + Zymosterol -> 4alpha-Methylzymosterol + 2 H+ + NADPH + 2 O2 in the cytosol. 4alpha-methylzymosterol demethylase (reversible), no gene assigned.
- 4alpha-Methylzymosterol + 2 H+ + NADPH + 2 O2 -> Formate + 2 H2O + NADP+ + Zymosterol in the cytosol. 4alpha-methylzymosterol demethylase, no gene assigned.
- 4,4-Dimethyl-5alpha-cholesta-8,14,24-trien-3beta-ol + Formate + 4 H2O + 3 NADP+ + 4.7646e-05 prot_A8I9D0 -> 2 H+ + Lanosterol + 3 NADPH + 3 O2 in the cytosol. lanosterol,NADPH:oxygen oxidoreductase (14-methyl cleaving) (reversible) (No1), encoded by A8I9D0.
- 2 H+ + Lanosterol + 3 NADPH + 3 O2 + 1.2626e-05 prot_A8I9D0 -> 4,4-Dimethyl-5alpha-cholesta-8,14,24-trien-3beta-ol + Formate + 4 H2O + 3 NADP+ in the cytosol. lanosterol,NADPH:oxygen oxidoreductase (14-methyl cleaving) (No1), encoded by A8I9D0.
- 4,4-Dimethyl-5alpha-cholesta-8,14,24-trien-3beta-ol + H+ + NADPH -> 4,4-dimethyl-5alpha-cholesta-8,24-dien-3beta-ol + NADP+ in the cytosol. 4,4-dimethyl-5alpha-cholesta-8,24-dien-3beta-ol:NADP+ D14-oxidoreductase (EC 1.3.1.70), encoded by A8IA67.
- 4,4-dimethyl-5alpha-cholesta-8,24-dien-3beta-ol + NADP+ -> 4,4-Dimethyl-5alpha-cholesta-8,14,24-trien-3beta-ol + H+ + NADPH in the cytosol. 4,4-dimethyl-5alpha-cholesta-8,24-dien-3beta-ol:NADP+ D14-oxidoreductase (reversible) (EC 1.3.1.70), encoded by A8IA67.
- 4,4-dimethyl-5alpha-cholesta-8,24-dien-3beta-ol + 2 H+ + 3 NADPH + 3 O2 + 3.1979e-08 prot_A8I4H7 -> 4alpha-Methylzymosterol-4-carboxylate + 4 H2O + 3 NADP+ in the cytosol. 4,4-dimethyl-5alpha-cholesta-8,24-dien-3beta-ol monooxygenase (No1), encoded by A8I4H7.
- 4alpha-Methylzymosterol-4-carboxylate + NADP+ -> pmet_4MZYMCODH in the cytosol. 4alpha-methylzymosterol-4-carboxylate 3-dehydrogenase (decarboxylating) (arm), encoded by A8J664 or A8II92.
- pmet_4MZYMCODH + 3.1376e-06 prot_A8J664 -> 3-Keto-4-methylzymosterol + CO2 + NADPH in the cytosol. 4alpha-methylzymosterol-4-carboxylate 3-dehydrogenase (decarboxylating) (No1), encoded by A8J664.
- 3-Keto-4-methylzymosterol + 2 H2O + NADP+ -> 4alpha-Methylzymosterol + H+ + NADPH + O2 in the cytosol. 4alpha-methylzymosterol reductase (EC 1.1.1.270), no gene assigned.
- 4alpha-Methylzymosterol + H+ + NADPH + O2 -> 3-Keto-4-methylzymosterol + 2 H2O + NADP+ in the cytosol. 4alpha-methylzymosterol reductase (reversible) (EC 1.1.1.270), no gene assigned.
- pmet_4MZYMCODH + 3.1376e-06 prot_A8II92 -> 3-Keto-4-methylzymosterol + CO2 + NADPH in the cytosol. 4alpha-methylzymosterol-4-carboxylate 3-dehydrogenase (decarboxylating) (No2), encoded by A8II92.
- 4alpha-Methylzymosterol-4-carboxylate + 4 H2O + 3 NADP+ + 3.1979e-08 prot_A8I4H7 -> 4,4-dimethyl-5alpha-cholesta-8,24-dien-3beta-ol + 2 H+ + 3 NADPH + 3 O2 in the cytosol. 4,4-dimethyl-5alpha-cholesta-8,24-dien-3beta-ol monooxygenase (reversible) (No1), encoded by A8I4H7.
- Zymosterol -> 5alpha-Cholesta-7,24-dien-3beta-ol in the cytosol. delta8,24-cholestadien-3beta-ol delta7-delta8-isomerase (EC 5.3.3.5), encoded by A0A2K3D5N7 or A8JGX7.
- 5alpha-Cholesta-7,24-dien-3beta-ol + FAD -> 7-Dehydrodesmosterol + FADH2 in the cytosol. 7-dehydrodesmosterol desaturase, no gene assigned.
- 7-Dehydrodesmosterol + FADH2 -> Desmosterol + FAD in the cytosol. desmosterol desaturase, no gene assigned.
- Desmosterol + H+ + NADPH -> Cholesterol + NADP+ in the cytosol. desmosterol reductase (EC 1.3.1.72), no gene assigned.
- Desmosterol + FAD -> 7-Dehydrodesmosterol + FADH2 in the cytosol. desmosterol desaturase (reversible), no gene assigned.
- 7-Dehydrodesmosterol + H+ + NADPH -> Cholesta-5,7-dien-3beta-ol + NADP+ in the cytosol. 7-dehydroesmosterol reductase (EC 1.3.1.72), no gene assigned.
- Cholesta-5,7-dien-3beta-ol + photon (281 to 306 nm, UVB) -> Vitamin D3 in the cytosol. vitamin D3 synthesis (non-enzymatic, UV-light requiring), no gene assigned.
- Reduced ferredoxin + O2 + Vitamin D3 -> 25-Hydroxyvitamin D3 + Oxidized ferredoxin + H2O in the cytosol. calcidiol synthase (EC 1.14.15.-), encoded by A8JFX3 or A0A2K3D298 or A8J2J6.
- 25-Hydroxyvitamin D3 + H+ + NADPH + O2 -> Calcitriol + H2O + NADP+ in the cytosol. calcidiol 1-monooxygenase (EC 1.14.13.13), encoded by A0A2K3CTE5.
- Calcitriol + H2O + NADP+ -> 25-Hydroxyvitamin D3 + H+ + NADPH + O2 in the cytosol. calcidiol 1-monooxygenase (reversible) (EC 1.14.13.13), encoded by A0A2K3CTE5.
- 25-Hydroxyvitamin D3 + Oxidized ferredoxin + H2O -> Reduced ferredoxin + O2 + Vitamin D3 in the cytosol. calcidiol synthase (reversible) (EC 1.14.15.-), encoded by A8JFX3 or A0A2K3D298 or A8J2J6.
- 7-Dehydrodesmosterol + FADH2 -> 5alpha-Cholesta-7,24-dien-3beta-ol + FAD in the cytosol. 7-dehydrodesmosterol desaturase (reversible), no gene assigned.
- 5alpha-Cholesta-7,24-dien-3beta-ol + H+ + NADPH -> Lathosterol + NADP+ in the cytosol. 5alpha-cholesta-7,24-dien-3beta-ol D24-reductase (EC 1.3.1.72), no gene assigned.
- H+ + Lathosterol + NADPH + O2 -> Cholesta-5,7-dien-3beta-ol + 2 H2O + NADP+ in the cytosol. lathosterol, NADPH:oxygen 5-oxidoreductase (EC 1.14.21.6), encoded by A0A2K3CTR9.
- H+ + NADPH + Zymosterol -> NADP+ + Zymostenol in the cytosol. zymosterol reductase (EC 1.3.1.72), no gene assigned.
- Zymostenol -> Lathosterol in the cytosol. 5alpha-cholest-7-en-3beta-ol delta7-delta8-isomerase (EC 5.3.3.5), encoded by A0A2K3D5N7 or A8JGX7.
- H+ + 4alpha-Methyl-5alpha-ergosta-8,14,24(28)-trien-3beta-ol + NADPH -> 4alpha-Methylfecosterol + NADP+ in the cytosol. 4alpha-methyl-5alpha-ergosta-8,14,24(28)-trien-3beta-ol reductase (EC 1.3.1.70), encoded by A8IA67.
- 4alpha-Methylfecosterol + NADP+ -> H+ + 4alpha-Methyl-5alpha-ergosta-8,14,24(28)-trien-3beta-ol + NADPH in the cytosol. 4alpha-methyl-5alpha-ergosta-8,14,24(28)-trien-3beta-ol reductase (reversible) (EC 1.3.1.70), encoded by A8IA67.
- Obtusifoliol + 4.1398e-10 prot_A8J8I3 -> Cycloeucalenol in the cytosol. cycloeucalenol cycloisomerase (reversible) (No1), encoded by A8J8I3.
- pmet_CAS + 4.6451e-05 prot_A0A2K3E5E9 -> Cycloartenol in the cytosol. cycloartenol synthase (No2), encoded by A0A2K3E5E9.
- 1.8519e-05 prot_A8IKV5 + pmet_GPPS -> Geranyl diphosphate + Diphosphate in the cytosol. geranyl pyrophosphate synthase (No2), encoded by A8IKV5.
- pmet_IDI + 9.2902e-09 prot_A0A2K3D775 -> Dimethylallyl diphosphate in the cytosol. isopentenyl-diphosphate Delta-isomerase (No2), encoded by A0A2K3D775.